Cardiolipin Biosynthesis CL(8:0/11:0/16:0/18:2(9Z,11Z)) (SMP0667595)

Organism: Rattus norvegicus
Category: Metabolite Pathway / Metabolic
Propagated by homology from SMP0226673

Description:
Cardiolipin (CL) is an important component of the inner mitochondrial membrane where it constitutes about 20% of the total lipid composition. It is essential for the optimal function of numerous enzymes that are involved in mitochondrial energy metabolism (Wikipedia). Cardiolipin biosynthesis occurs mainly in the mitochondria, but there also exists an alternative synthesis route for CDP-diacylglycerol that takes place in the endoplasmic reticulum. This second route may supplement this pathway. All membrane-localized enzymes are coloured dark green in the image. First, dihydroxyacetone phosphate (or glycerone phosphate) from glycolysis is used by the cytosolic enzyme glycerol-3-phosphate dehydrogenase [NAD(+)] to synthesize sn-glycerol 3-phosphate. Second, the mitochondrial outer membrane enzyme glycerol-3-phosphate acyltransferase esterifies an acyl-group to the sn-1 position of sn-glycerol 3-phosphate to form 1-acyl-sn-glycerol 3-phosphate (lysophosphatidic acid or LPA). Third, the enzyme 1-acyl-sn-glycerol-3-phosphate acyltransferase converts LPA into phosphatidic acid (PA or 1,2-diacyl-sn-glycerol 3-phosphate) by esterifying an acyl-group to the sn-2 position of the glycerol backbone. PA is then transferred to the inner mitochondrial membrane to continue cardiolipin synthesis. Fourth, magnesium-dependent phosphatidate cytidylyltransferase catalyzes the conversion of PA into CDP-diacylglycerol. Fifth, CDP-diacylglycerol--glycerol-3-phosphate 3-phosphatidyltransferase synthesizes phosphatidylglycerophosphate (PGP). Sixth, phosphatidylglycerophosphatase and protein-tyrosine phosphatase dephosphorylates PGP to form phosphatidylglycerol (PG). Last, cardiolipin synthase catalyzes the synthesis of cardiolipin by transferring a phosphatidyl group from a second CDP-diacylglycerol to PG. It requires a divalent metal cation cofactor.

References:
PMID 15057822, PMID 22673903, PMID 15489334, PMID 15632090